AGORA2 Bacteroides stercoris CC31F, a genome-scale metabolic model of Bacteroides stercoris CC31F: subsystems with one or two reactions

Cyanoamino acid metabolism
1. 3-cyano-L-alanine carboxy-lyase (3-aminopropiononitrile-forming)
   L-3-Cyanoalanine + 2 H+ <=> 3-Aminopropiononitrile + CO2  (cytosol)
   Genes: WP_016661360.1
2. (Z)-phenylacetaldehyde-oxime hydro-lyase
   (Z)-Phenylacetaldehyde oxime <=> Benzyl cyanide + H2O  (cytosol)
   Genes: HMPREF1181_RS08970

Phosphonate and phosphinate metabolism
1. 2 aminoethylphosphonate pyruvate transaminase, EC 2.6.1.37
   (2-Aminoethyl)phosphonate + Pyruvate => L-alanine + Phosphonoacetaldehyde  (cytosol)
   Genes: HMPREF1181_RS13965

Ether lipid metabolism
1. Acyl-CoA:1-O-alk-1-enyl-glycero-3-phosphocholine 2-O-acyltransferase
   Acyl coenzyme A + 1-Alkenylglycerophosphocholine <=> Choline plasmalogen + CoA + H+  (cytosol)
   Genes: WP_016662128.1

Atrazine degradation
1. biuret amidohydrolase
   Biuret + H2O <=> Allophanate + Ammonium  (cytosol)
   Genes: WP_005654997.1 or HMPREF1181_RS04280
2. Biuret amidohydrolase
   Biuret + H2O + H+ <=> CO2 + Ammonium + Urea  (cytosol)
   Genes: HMPREF1181_RS04280 or WP_005654997.1

Butanoate metabolism
1. Butyrate kinase, reversible, EC 2.7.2.7
   ATP + Butyrate <=> ADP + Butanoyl phosphate  (cytosol)
   Genes: HMPREF1181_RS00840 or WP_016660825.1
2. Phosphate butyryltransferase (EC 2.3.1.19)
   Butanoyl-CoA + phosphate <=> Butanoyl phosphate + CoA  (cytosol)
   Genes: HMPREF1181_RS00845

C5-branched dibasic acid metabolism
1. (3S)-citryl-CoA oxaloacetate-lyase (acetyl-CoA-forming)
   (3S)-Citryl-CoA <=> Acetyl-CoA + H+ + Oxaloacetate  (cytosol)
   Genes: WP_034535914.1 or HMPREF1181_RS09325

Toluene degradation
1. 4-Carboxymethyl-4-methylbut-2-en-1,4-olide methylmutase
   4-Methylmuconolactone <=> 3-Methylmuconolactone  (cytosol)
   Genes: WP_005655343.1

Heme synthesis
1. Coproporphyrinogen Oxidase (O2 Required), EC 1.3.3.3
   Coproporphyrinogen III + 2 H+ + O2 => 2 CO2 + 2 H2O + Protoporphyrinogen IX  (cytosol)
   Genes: HMPREF1181_RS06440

Nicotine degradation
1. 2,6-dihydroxypseudooxynicotine hydrolase
   2,6-Dihydroxypseudooxynicotine + H2O <=> 2,6-Dihydroxypyridine + 4-Methylaminobutyrate + H+  (cytosol)
   Genes: HMPREF1181_RS10585
2. 2,3-Dimethylmalate pyruvate-lyase
   2,3-Dimethylmalate <=> Propionate + Pyruvate  (cytosol)
   Genes: WP_016662804.1

Vitamin C metabolism
1. 2, 3-Dioxo-L-Gulonate Decarboxylase (L-Lyxonate-Forming), EC 4.1.1.-
   (4R,5S)-4,5,6-trihydroxy-2,3-dioxohexanoate + H2O => CO2 + L-lyxonate  (cytosol)
   Genes: WP_016661360.1
2. 2, 3-Dioxo-L-Gulonate Decarboxylase (L-Xylonate-Forming), EC 4.1.1.-
   (4R,5S)-4,5,6-trihydroxy-2,3-dioxohexanoate + H2O => CO2 + L-xylonate  (cytosol)
   Genes: WP_016661360.1

Geraniol degradation
1. geranyl-diphosphate diphosphate-lyase [(3R)-linalool-forming]
   Geranyl diphosphate + H2O <=> (3R)-Linalool + Diphosphate  (cytosol)
   Genes: WP_005657341.1 or HMPREF1181_RS12975 or HMPREF1181_RS08695 or WP_005654459.1
2. geranial:NAD+ oxidoreductase
   H2O + NAD+ + trans-Citral <=> Geranic acid + 2 H+ + NADH  (cytosol)
   Genes: HMPREF1181_RS03115 or WP_005656230.1

tRNA Charging
1. Glutamyl-tRNA synthetase, EC 6.1.1.17
   ATP + L-glutamate + tRNA (Glu) => AMP + L-Glutamyl-tRNA(Glu) + Diphosphate  (cytosol)
   Genes: HMPREF1181_RS00650

Tetrahydrobiopterin metabolism
1. GTP Cyclohydrolase I, EC 3.5.4.16
   GTP + H2O => 7,8-dihydroneopterin 3-triphosphate(4-) + Formate + H+  (cytosol)
   Genes: 1073351.3.1353_1.peg or 1073351.3.1502_1.peg

Glycosphingolipid metabolism
1. Beta-Galactosidase, EC 3.2.1.23
   gibberellin A1(1-) + H2O => GA2 + D-Galactose  (cytosol)
   Genes: WP_016661425.1 or HMPREF1181_RS03545 or WP_034535865.1 or HMPREF1181_RS07770 or HMPREF1181_RS02825 or HMPREF1181_RS10650 or HMPREF1181_RS06435 or HMPREF1181_RS05425 or WP_016661550.1 or HMPREF1181_RS05050 or WP_005654640.1 or HMPREF1181_RS05520

Naphthalene degradation
1. (3E)-4-(2-hydroxyphenyl)-2-oxobut-3-enoate hydro-lyase
   Pyruvate + Salicylaldehyde <=> H2O + trans-O-Hydroxybenzylidenepyruvate  (cytosol)
   Genes: HMPREF1181_RS07300 or HMPREF1181_RS13890

Taurine and hypotaurine metabolism
1. 3-Sulfoalanine Carboxy-Lyase, EC 4.1.1.15, 4.1.1.29
   L-cysteate(1-) + H+ => CO2 + Taurine  (cytosol)
   Genes: WP_016661064.1
2. L-arginine:taurine amidinotransferase
   L-arginine + Taurine <=> Ornithine + Taurocyamine  (cytosol)
   Genes: HMPREF1181_RS05355

Histone phosphorylation
1. [Protein]-L-serine epimerase
   Protein serine <=> [Protein]-D-serine  (cytosol)
   Genes: HMPREF1181_RS03335 or WP_016661166.1
2. ATP:protein-L-histidine N(pi)-phosphotransferase
   ATP + Protein histidine => ADP + H+ + Protein N-pros-phosphohistidine  (cytosol)
   Genes: HMPREF1181_RS03200 or WP_016661144.1

Limonene and pinene degradation
1. cis-2-Methyl-5-isopropylhexa-2,5-dienal dehydrogenase
   cis-2-Methyl-5-isopropylhexa-2,5-dienal + H2O + NAD+ <=> cis-2-Methyl-5-isopropylhexa-2,5-dienoic acid + 2 H+ + NADH  (cytosol)
   Genes: HMPREF1181_RS03115 or WP_005656230.1
2. trans-2-Methyl-5-isopropylhexa-2,5-dienal dehydrogenase
   H2O + NAD+ + trans-2-Methyl-5-isopropylhexa-2,5-dienal <=> 2 H+ + NADH + trans-2-Methyl-5-isopropylhexa-2,5-dienoic acid  (cytosol)
   Genes: HMPREF1181_RS03115 or WP_005656230.1

Chloroalkane and chloroalkene degradation
1. 3-oxopropanoate synthase, EC 4.1.1.-
   Acetaldehyde + CO2 => H+ + 3-oxopropanoate  (cytosol)
   Genes: WP_016661360.1

O-glycan degradation
1. Sialidase, Cytosol (Neu2)
   GT1b + H2O => N-acetylneuraminate + GD1b  (cytosol)
   Genes: HMPREF1181_RS06390 or HMPREF1181_RS05720 or WP_016661544.1 or WP_016660774.1 or WP_016661467.1 or HMPREF1181_RS00295

Oxalate metabolism
1. Oxalate:CoA ligase (AMP-forming), EC 6.2.1.8
   ATP + CoA + H+ + oxalate(2-) <=> AMP + oxalyl-CoA + Diphosphate  (cytosol)
   Genes: HMPREF1181_RS15670

Aminophosphonate metabolism
1. phosphonoacetaldehyde hydrolase, EC 3.11.1.1
   H2O + Phosphonoacetaldehyde => Acetaldehyde + phosphate  (cytosol)
   Genes: HMPREF1181_RS13970 or WP_016662559.1

Oxidative phosphorylation
1. Inorganic Diphosphatase, EC 3.6.1.1
   H2O + Diphosphate => H+ + 2 phosphate  (cytosol)
2. Inorganic Triphosphatase, EC 3.6.1.25
   H2O + triphosphate(5-) => H+ + phosphate + Diphosphate  (cytosol)

Porphyrin and chlorophyll metabolism
1. pheophorbide-a hydrolase (decarboxylating)
   H2O + Pheophorbide a <=> CO2 + methanol + Pyropheophorbide a  (cytosol)
   Genes: HMPREF1181_RS08920 or HMPREF1181_RS08930 or HMPREF1181_RS09465

Isoquinoline alkaloid biosynthesis
1. (R)-reticuline:NADP+ oxidoreductase
   1,2-Dehydroreticulinium + NADPH <=> NADP+ + (R)-Reticuline  (cytosol)
   Genes: WP_005653942.1
2. S-Adenosyl-L-methionine:unsaturated-phospholipid methyltransferase
   S-Adenosyl-L-methionine + Phospholipid olefinic fatty acid <=> S-Adenosyl-L-homocysteine + H+ + Phospholipid methylene fatty acid  (cytosol)
   Genes: HMPREF1181_RS06315

Carbon fixation in photosynthetic organisms
1. Sedoheptulose 1,7-bisphosphate 1-phosphohydrolase
   H2O + Sedoheptulose 1,7-bisphosphate => phosphate + Sedoheptulose 7-phosphate  (cytosol)
   Genes: HMPREF1181_RS04850

ROS detoxification
1. Superoxide Dismutase, EC 1.15.1.1
   2 H+ + 2 superoxide => Hydrogen peroxide + O2  (cytosol)
   Genes: HMPREF1181_RS16510
2. hydrogen peroxide reductase (thioredoxin), EC 1.11.1.7
   Hydrogen peroxide + Reduced thioredoxin => 2 H2O + Oxidized thioredoxin  (cytosol)
   Genes: HMPREF1181_RS09360 or HMPREF1181_RS04710

Steroid metabolism
1. Steryl-Sulfatase, EC 3.1.6.2
   3beta-hydroxyandrost-5-en-17-one 3-sulfate(1-) + H2O => 3beta-hydroxyandrost-5-en-17-one + H+ + sulfate  (cytosol)
   Genes: HMPREF1181_RS02390

D-Arginine and D-ornithine metabolism
1. D-threo-2,4-diaminopentanoate:NAD+ oxidoreductase (deaminating)
   2,4-Diaminopentanoate + H2O + NAD+ <=> 2-Amino-4-oxopentanoate + H+ + NADH + Ammonium  (cytosol)
   Genes: WP_005657071.1
2. D-threo-2,4-diaminopentanoate:NADP+ oxidoreductase(phosphorylating)
   2,4-Diaminopentanoate + H2O + NADP+ <=> 2-Amino-4-oxopentanoate + H+ + NADPH + Ammonium  (cytosol)
   Genes: WP_005657071.1

CoA catabolism
1. ATP:Pantothenate 4-Phosphotransferase, EC 2.7.1.33
   N-[(R)-pantothenoyl]-L-cysteinate + ATP <=> N-((R)-4-Phosphopantothenoyl)-L-cysteine + ADP + H+  (cytosol)
   Genes: WP_005657838.1 or WP_016661475.1